# Cardiolipin Biosynthesis CL(i-12:0/18:2(9Z,11Z)/a-17:0/i-17:0)[rac] (SMP0353561)

Organism: Homo sapiens
Category: Metabolite Pathway / Metabolic

## Summary
Cardiolipin (CL) is an important component of the inner mitochondrial membrane where it constitutes about 20% of the total lipid composition. It is essential for the optimal function of numerous enzymes that are involved in mitochondrial energy metabolism (Wikipedia). Cardiolipin biosynthesis occurs mainly in the mitochondria, but there also exists an alternative synthesis route for CDP-diacylglycerol that takes place in the endoplasmic reticulum. This second route may supplement this pathway. All membrane-localized enzymes are coloured dark green in the image. First, dihydroxyacetone phosphate (or glycerone phosphate) from glycolysis is used by the cytosolic enzyme glycerol-3-phosphate dehydrogenase [NAD(+)] to synthesize sn-glycerol 3-phosphate. Second, the mitochondrial outer membrane enzyme glycerol-3-phosphate acyltransferase esterifies an acyl-group to the sn-1 position of sn-glycerol 3-phosphate to form 1-acyl-sn-glycerol 3-phosphate (lysophosphatidic acid or LPA). Third, the enzyme 1-acyl-sn-glycerol-3-phosphate acyltransferase converts LPA into phosphatidic acid (PA or 1,2-diacyl-sn-glycerol 3-phosphate) by esterifying an acyl-group to the sn-2 position of the glycerol backbone. PA is then transferred to the inner mitochondrial membrane to continue cardiolipin synthesis. Fourth, magnesium-dependent phosphatidate cytidylyltransferase catalyzes the conversion of PA into CDP-diacylglycerol. Fifth, CDP-diacylglycerol--glycerol-3-phosphate 3-phosphatidyltransferase synthesizes phosphatidylglycerophosphate (PGP). Sixth, phosphatidylglycerophosphatase and protein-tyrosine phosphatase dephosphorylates PGP to form phosphatidylglycerol (PG). Last, cardiolipin synthase catalyzes the synthesis of cardiolipin by transferring a phosphatidyl group from a second CDP-diacylglycerol to PG. It requires a divalent metal cation cofactor.

## Reactions among these elements
1. Dihydroxyacetone phosphate + NADH => Glycerol 3-phosphate + NAD; catalyst: Glycerol-3-phosphate dehydrogenase [NAD(+)], cytoplasmic (GPD1)
2. Isododecanoyl-CoA + Glycerol 3-phosphate => Coenzyme A + LysoPA(i-12:0/0:0); catalyst: Glycerol-3-phosphate acyltransferase (GPAM)
3. LysoPA(i-12:0/0:0) + (9Z,11Z)-Octadecadienoyl-CoA => PA(i-12:0/18:2(9Z,11Z)) + Coenzyme A; catalyst: 1-Acyl-sn-glycerol-3-phosphate acyltransferase epsilon (AGPAT5)
4. Cytidine triphosphate + PA(i-12:0/18:2(9Z,11Z)) => Pyrophosphate + CDP-DG(i-12:0/18:2(9Z,11Z)); catalyst: Phosphatidate cytidylyltransferase 2 (CDS2)
5. CDP-DG(i-12:0/18:2(9Z,11Z)) + Glycerol 3-phosphate => PGP(i-12:0/18:2(9Z,11Z)) + Cytidine monophosphate; catalyst: CDP-diacylglycerol--glycerol-3-phosphate 3-phosphatidyltransferase, mitochondrial (PGS1)

## Proteins
Glycerol-3-phosphate dehydrogenase [NAD(+)], cytoplasmic (GPD1, P21695); 1-Acyl-sn-glycerol-3-phosphate acyltransferase epsilon (AGPAT5, Q9NUQ2); Phosphatidate cytidylyltransferase 2 (CDS2, O95674); CDP-diacylglycerol--glycerol-3-phosphate 3-phosphatidyltransferase, mitochondrial (PGS1, Q32NB8); Phosphatidylglycerophosphatase and protein-tyrosine phosphatase 1 (PTPMT1, Q8WUK0); Cardiolipin synthase (CRLS1, Q9UJA2); Glycerol-3-phosphate acyltransferase

## Genes in the diagram
GPAM

## Metabolites
(9Z,11Z)-Octadecadienoyl-CoA; CDP-DG(a-17:0/i-17:0); CDP-DG(i-12:0/18:2(9Z,11Z)); Coenzyme A; Cytidine monophosphate; Cytidine triphosphate; Dihydroxyacetone phosphate; Glycerol 3-phosphate; Hydrogen Ion; Isododecanoyl-CoA; LysoPA(i-12:0/0:0); NAD; NADH; PA(i-12:0/18:2(9Z,11Z)); PG(16:0/16:0); PGP(i-12:0/18:2(9Z,11Z)); Phosphate; Pyrophosphate; Water

## References
PMID 16678169, PMID 21173190, PMID 22409430, PMID 18238778, PMID 16460752, PMID 24549054, PMID 7772607, PMID 14702039, PMID 17974005